One subsystem of AGORA2 Escherichia coli O26 H11 str CVM10224, a genome-scale metabolic model of Escherichia coli O26 H11 str CVM10224, version 2.01: 36 reactions and 37 genes.

- 5-Deoxyadenosine + H2O -> 5-deoxyribose + Adenine in the cytosol. 5-deoxyadenosine nuclosidase, no gene assigned.
- trans-Aconitate + S-Adenosyl-L-methionine -> E-3-carboxy-2-pentenedioate 6-methyl ester + S-Adenosyl-L-homocysteine in the cytosol. Trans-aconitate methyltransferase (EC 2.1.1.144), encoded by BC18_RS12200.
- N(2)-acetyl-L-ornithine + 2-Oxoglutarate <-> 2-acetamido-5-oxopentanoate + L-glutamate in the cytosol. acetylornithine transaminase (EC 2.6.1.11), encoded by 1165953.3.4487_7.peg.
- ATP + L-glutamate -> ADP + L-Glutamate 5-phosphate in the cytosol. glutamate 5-kinase (EC 2.7.2.11), encoded by 1165953.3.2685.peg.
- L-Glutamate 5-phosphate + H+ + NADPH <-> L-Glutamate 5-semialdehyde + NADP+ + phosphate in the cytosol. Glutamate-5-semialdehyde dehydrogenase, reversible (EC 1.2.1.41), encoded by 1165953.3.2684.peg.
- N(2)-acetyl-L-ornithine + L-glutamate <-> N-acetyl-L-glutamate(2-) + Ornithine in the cytosol. ornithine transacetylase (EC 2.3.1.35), encoded by 1165953.3.4488.peg.
- N-acetyl-L-glutamate(2-) + ATP -> N-acetyl-L-gamma-glutamyl phosphate(3-) + ADP in the cytosol. acetylglutamate kinase (EC 2.7.2.8), encoded by BC18_RS04335.
- S-Adenosyl-L-methionine + H+ -> S-Adenosylmethioninamine + CO2 in the cytosol. Adenosylmethionine Decarboxylase (EC 4.1.1.50), encoded by BC18_RS21700.
- Allophanate + H2O + 3 H+ -> 2 CO2 + 2 Ammonium in the cytosol. allophanate hydrolase (EC 3.5.1.54), encoded by BC18_RS16220 and BC18_RS16215.
- 4-Guanidinobutanamide + H2O -> 4-Guanidinobutanoate + Ammonium in the cytosol. amidase (EC 3.5.1.4), encoded by BC18_RS04405.
- H2O + 2-Phenylacetamide -> Ammonium + phenylacetate in the cytosol. amidase (EC 3.5.1.4), encoded by BC18_RS04405.
- Acetamide + H2O -> Acetate + Ammonium in the cytosol. amidase (EC 3.5.1.4), encoded by BC18_RS04405.
- Acrylamide + H2O -> acrylate + Ammonium in the cytosol. amidase (EC 3.5.1.4), encoded by BC18_RS04405.
- L-arginine + H+ -> agmatinium(2+) + CO2 in the cytosol. arginine decarboxylase (EC 4.1.1.19), encoded by BC18_RS18105 or BC18_RS04825.
- agmatinium(2+) + H2O -> Putrescine + Urea in the cytosol. agmatinase (EC 3.5.3.11), encoded by BC18_RS04835.
- 2-Oxoglutarate + Putrescine -> 4-Aminobutanal + L-glutamate in the cytosol. Putrescine Transaminase (EC 2.6.1.29), encoded by BC18_RS08710.
- H2O + 2 H+ + Urea -> CO2 + 2 Ammonium in the cytosol. urease (EC 3.5.1.5), encoded by (BC18_RS06770 and BC18_RS06775 and BC18_RS06765) or (BC18_RS06760 and BC18_RS06750 and BC18_RS06755 and BC18_RS06780).
- L-arginine + Succinyl-CoA -> CoA + H+ + N2-Succinyl-L-arginine in the cytosol. Arginine succinyltransferase (EC 2.3.1.109), encoded by BC18_RS01860.
- 2 H2O + 2 H+ + N2-Succinyl-L-arginine -> CO2 + 2 Ammonium + N2-Succinyl-L-ornithine in the cytosol. Succinylarginine dihydrolase (EC 2.6.1.69), encoded by BC18_RS01870.
- 2-Oxoglutarate + N2-Succinyl-L-ornithine -> L-glutamate + N2-Succinyl-L-glutamate 5-semialdehyde in the cytosol. Succinylornithine transaminase (EC 2.6.1.81), encoded by BC18_RS01855.
- H2O + NAD+ + N2-Succinyl-L-glutamate 5-semialdehyde -> 2 H+ + NADH + N2-Succinyl-L-glutamate in the cytosol. Succinylglutamic semialdehyde dehydrogenase (EC 1.2.1.71), encoded by BC18_RS01865.
- H2O + N2-Succinyl-L-glutamate -> L-glutamate + Succinate in the cytosol. Succinylglutamate desuccinylase (EC 3.5.1.96), encoded by BC18_RS01875.
- ATP + CO2 + Ammonium -> ADP + Carbamoyl phosphate + 2 H+ in the cytosol. Carbamate kinase, encoded by BC18_RS08080 or BC18_RS13360.
- 2-Oxoglutarate + erythro-4-hydroxy-L-glutamate(1-) -> 4-hydroxy-2-oxoglutarate(2-) + L-glutamate in the cytosol. L-Erythro-4-Hydroxyglutamate:2-Oxoglutarate Aminotransferase (EC 2.6.1.1), encoded by BC18_RS10145.
- 4-hydroxy-2-oxoglutarate(2-) <-> glyoxylate + Pyruvate in the cytosol. 2-dehydro-3-deoxy-phosphogluconate aldolase (EC 4.1.2.14), encoded by BC18_RS11490 and (BC18_RS04870 or BC18_RS11490).
- gamma-glutamyl-gamma-butyraldehyde + H2O + NADP+ <-> gamma-glutamyl-gamma aminobutyric acid + 2 H+ + NADPH in the cytosol. gamma-glutamyl-gamma aminobutyric acid dehydrogenase (EC 1.2.1.-), encoded by BC18_RS22515.
- gamma-glutamyl-gamma-butyraldehyde + H2O + NAD+ <-> gamma-glutamyl-gamma aminobutyric acid + 2 H+ + NADH in the cytosol. Gamma-glutamyl-gamma aminobutyric acid dehydrogenase, NAD (EC 1.2.1.-), encoded by BC18_RS22515.
- 5-Methylthioadenosine + H2O -> 5-Methylthio-D-ribose + Adenine in the cytosol. methylthioadenosine nucleosidase (EC 3.2.2.16), encoded by BC18_RS21890 and BC18_RS21890.
- NADP+ + L-proline <-> 1-Pyrroline-5-carboxylate + 2 H+ + NADPH in the cytosol. L-ProlineNADP+ 5-oxidoreductase (EC 1.5.1.2), encoded by BC18_RS21355.
- NAD+ + L-proline -> 1-Pyrroline-5-carboxylate + 2 H+ + NADH in the cytosol. L-ProlineNAD+ 5-Oxidoreductase (EC 1.5.1.2, 1.5.99.8), encoded by BC18_RS21355.
- FAD + L-proline -> 1-Pyrroline-5-carboxylate + FADH2 + H+ in the cytosol. Proline Dehydrogenase (EC 1.5.-.-, 1.5.99.8), encoded by BC18_RS06135.
- trans-4-hydroxy-L-proline + FAD <-> L-1-Pyrroline-3-hydroxy-5-carboxylate + FADH2 + H+ in the cytosol. Proline dehydrogenase (trans-4-Hydroxy-L-proline) (EC 1.5.99.8), encoded by BC18_RS06135.
- Glutathionylspermidine + H2O -> Reduced glutathione + Spermidine in the cytosol. Glutathionylspermidine amidase (EC 3.5.1.78), encoded by BC18_RS17070.
- ATP + Reduced glutathione + Spermidine -> ADP + Glutathionylspermidine + H+ + phosphate in the cytosol. Glutathionylspermidine synthetase (EC 6.3.1.8), encoded by BC18_RS17070.
- Acetyl-CoA + Spermidine -> N(1)-acetylspermidinium(2+) + CoA + H+ in the cytosol. Spermidine acetyltransferase (EC 2.3.1.57), encoded by BC18_RS05880.
- Acetyl-CoA + Spermidine -> CoA + H+ + N(8)-acetylspermidinium(2+) in the cytosol. Spermidine acetyltransferase (N8) (EC 2.3.1.57, 2.6.1.29), encoded by BC18_RS05880.

Genes: BC18_RS04335, BC18_RS12200, 1165953.3.4487_7.peg, BC18_RS21700, BC18_RS04835, BC18_RS16220, BC18_RS16215, BC18_RS04405, BC18_RS18105, BC18_RS04825, BC18_RS01860, BC18_RS08080, BC18_RS13360, BC18_RS11490, BC18_RS04870, BC18_RS10145, 1165953.3.2684.peg, BC18_RS22515, 1165953.3.2685.peg, BC18_RS17070, BC18_RS21890, 1165953.3.4488.peg, BC18_RS21355, BC18_RS06135, BC18_RS08710, BC18_RS01870, BC18_RS01875, BC18_RS01865, BC18_RS01855, BC18_RS05880, BC18_RS06770, BC18_RS06775, BC18_RS06765, BC18_RS06760, BC18_RS06750, BC18_RS06755, BC18_RS06780

Subsystem: Arginine and proline metabolism